Phosphatidylcholine Biosynthesis PC(22:5(4Z,7Z,10Z,13Z,16Z)/16:1(9Z)) (SMP0166701, PW168370)

Organism: Rattus norvegicus
Category: Metabolite Pathway / Metabolic
Propagated by homology from PW015786

Summary:
Phosphatidylcholines (PC) are a class of phospholipids that incorporate a phosphocholine headgroup into a diacylglycerol backbone. They are the most abundant phospholipid in eukaryotic cell membranes and has both structural and signalling roles. In eukaryotes, there exist two phosphatidylcholine biosynthesis pathways: the Kennedy pathway and the methylation pathway. The Kennedy pathway begins with the direct phosphorylation of free choline into phosphocholine followed by conversion into CDP-choline and subsequently phosphatidylcholine. It is the major synthesis route in animals. The methylation pathway involves the 3 successive methylations of phosphatidylethanolamine to form phosphatidylcholine. The first reaction of the Kennedy pathway involves the cytosol-localized enzyme choline/ethanolamine kinase catalyzing the conversion of choline into phosphocholine. Second, choline-phosphate cytidylyltransferase, localized to the endoplasmic reticulum membrane, catalyzes the conversion of phosphocholine to CDP-choline. Last, choline/ethanolaminephosphotransferase catalyzes phosphatidylcholine biosynthesis from CDP-choline. It requires either magnesium or manganese ions as cofactors. A parallel Kennedy pathway forms phosphatidylethanolamine from ethanolamine - the only difference being a different enzyme, ethanolamine-phosphate cytidylyltransferase, catalyzing the second step. Phosphatidylethanolamine is also synthesized from phosphatidylserine in the mitochondrial membrane by phosphatidylserine decarboxylase. Phosphatidylethanolamine funnels into the methylation pathway in which phosphatidylethanolamine N-methyltransferase (PEMT) then catalyzes three sequential N-methylation steps to convert phosphatidylethanolamine to phosphatidylcholine. PEMT uses S-adenosyl-L-methionine as a methyl donor.

Proteins:
Ethanolamine-phosphate cytidylyltransferase (Pcyt2, Q6AZ30); Ethanolamine-phosphate cytidylyltransferase (Pcyt2, O88637); Phosphatidylethanolamine N-methyltransferase (Pemt, Q08388); Phosphatidylethanolamine N-methyltransferase (Pemt, Q5BK89); Choline-phosphate cytidylyltransferase; Choline/ethanolamine kinase; Choline/EthanolaminePhosphoTransferase

Genes in the diagram:
Pcyt1b, Etnk2, Selenoi, Pisd

Metabolites:
Adenosine diphosphate; Adenosine triphosphate; Carbon dioxide; CDP-Choline; CDP-ethanolamine; Choline; Cytidine monophosphate; Cytidine triphosphate; DG(22:5(4Z,7Z,10Z,13Z,16Z)/16:1(9Z)/0:0); Ethanolamine; Hydrogen Ion; O-Phosphoethanolamine; PC(22:5(4Z,7Z,10Z,13Z,16Z)/16:1(9Z)); PE(22:5(4Z,7Z,10Z,13Z,16Z)/16:1(9Z)); PE-NMe(22:5(4Z,7Z,10Z,13Z,16Z)/16:1(9Z)); PE-NMe2(22:5(4Z,7Z,10Z,13Z,16Z)/16:1(9Z)); Phosphorylcholine; PS(22:5(4Z,7Z,10Z,13Z,16Z)/16:1(9Z)); Pyrophosphate; S-Adenosylhomocysteine; S-Adenosylmethionine

Reactions among these elements:
1. Ethanolamine + Adenosine triphosphate => O-Phosphoethanolamine + Adenosine diphosphate + Hydrogen Ion; catalyst: Choline/ethanolamine kinase (Chka)
2. Cytidine triphosphate + O-Phosphoethanolamine => Pyrophosphate + CDP-ethanolamine; catalyst: Ethanolamine-phosphate cytidylyltransferase (Pcyt2)
3. CDP-ethanolamine + DG(22:5(4Z,7Z,10Z,13Z,16Z)/16:1(9Z)/0:0) => Cytidine monophosphate + PE(22:5(4Z,7Z,10Z,13Z,16Z)/16:1(9Z)); catalyst: Choline/ethanolaminephosphotransferase
4. S-Adenosylmethionine + PE(22:5(4Z,7Z,10Z,13Z,16Z)/16:1(9Z)) => S-Adenosylhomocysteine + PE-NMe(22:5(4Z,7Z,10Z,13Z,16Z)/16:1(9Z)); catalyst: Phosphatidylethanolamine N-methyltransferase
5. PE-NMe(22:5(4Z,7Z,10Z,13Z,16Z)/16:1(9Z)) + S-Adenosylmethionine => PE-NMe2(22:5(4Z,7Z,10Z,13Z,16Z)/16:1(9Z)) + S-Adenosylhomocysteine; catalyst: Phosphatidylethanolamine N-methyltransferase
6. S-Adenosylmethionine + PE-NMe2(22:5(4Z,7Z,10Z,13Z,16Z)/16:1(9Z)) => S-Adenosylhomocysteine + PC(22:5(4Z,7Z,10Z,13Z,16Z)/16:1(9Z)); catalyst: Phosphatidylethanolamine N-methyltransferase
7. Choline + Adenosine triphosphate => Phosphorylcholine + Adenosine diphosphate; catalyst: Choline/ethanolamine kinase (Chka)
8. Phosphorylcholine + Cytidine triphosphate + Hydrogen Ion => CDP-Choline + Pyrophosphate; catalyst: Choline-phosphate cytidylyltransferase (Pcyt1a)
9. CDP-Choline + DG(22:5(4Z,7Z,10Z,13Z,16Z)/16:1(9Z)/0:0) => Cytidine monophosphate + Hydrogen Ion + PC(22:5(4Z,7Z,10Z,13Z,16Z)/16:1(9Z)); catalyst: Choline/ethanolaminephosphotransferase
10. Phosphorylcholine => CDP-Choline; catalyst: Choline-phosphate cytidylyltransferase A (Pcyt2)
11. PS(22:5(4Z,7Z,10Z,13Z,16Z)/16:1(9Z)) => PE(22:5(4Z,7Z,10Z,13Z,16Z)/16:1(9Z)) + Carbon dioxide; catalyst: Phosphatidylserine decarboxylase

References:
PMID 10493918, PMID 15489334, PMID 22673903, PMID 15057822